B_producta (DriesClose/Validation-PaRMMoSaHN): chlorogenic acid biosynthesis I
Organism: an organism or community that the file does not name
8 reactions and 4 genes.

reaction | equation | compartment | EC | gene rule | PMID
rxn01182_c0: 4-Coumarate:CoA ligase (AMP-forming) | ATP + CoA + 4-Coumarate → PPi + H+ + AMP + 4-Coumaroyl-CoA | cytosol | 6.2.1.12 | OCPOBL_00465 or OCPOBL_19090 or OCPOBL_28280 | -
rxn01427_c0: Caffeate:CoA ligase (AMP-forming) | ATP + CoA + Caffeate → PPi + H+ + AMP + Caffeoyl-CoA | cytosol | 6.2.1.12 | OCPOBL_00465 or OCPOBL_19090 or OCPOBL_28280 | -
rxn01426_c0: S-Adenosyl-L-methionine:caffeoyl-CoA 3-O-methyltransferase | S-Adenosyl-L-methionine + Caffeoyl-CoA ⇌ H+ + S-Adenosyl-homocysteine + Feruloyl-CoA | cytosol | 2.1.1.104 | OCPOBL_25435 | -
rxn04432_c0: S-adenosyl-L-methionine:caffeoyl-CoA 3-O-methyltransferase | S-Adenosyl-L-methionine + 5-Hydroxyferuloyl-CoA ⇌ 2 H+ + S-Adenosyl-homocysteine + Sinapoyl-CoA | cytosol | 2.1.1.104 | OCPOBL_25435 | -
rxn01571_c0: Ferulate:CoA ligase (AMP-forming) | ATP + CoA + Ferulate → PPi + H+ + AMP + Feruloyl-CoA | cytosol | 6.2.1.34 | OCPOBL_00465 or OCPOBL_19090 or OCPOBL_28280 | -
rxn01590_c0: Sinapate:CoA ligase (AMP-forming) | ATP + CoA + Sinapate → PPi + H+ + AMP + Sinapoyl-CoA | cytosol | 6.2.1.12 | OCPOBL_00465 or OCPOBL_19090 or OCPOBL_28280 | -
rxn01613_c0: trans-Cinnamate:CoA ligase (AMP-forming) | ATP + CoA + (E)-Cinnamate → PPi + H+ + AMP + Cinnamoyl-CoA | cytosol | 6.2.1.12 | OCPOBL_00465 or OCPOBL_19090 or OCPOBL_28280 | -
rxn04437_c0: 4-coumarate:CoA ligase (AMP-forming) | ATP + CoA + 5-Hydroxyferulate → PPi + AMP + 5-Hydroxyferuloyl-CoA | cytosol | 6.2.1.12 | OCPOBL_00465 or OCPOBL_19090 or OCPOBL_28280 | -